Pathway: Thiamine metabolism - Cellulomonas sp. JZ18
KEGG pathway cej00730
Organism: Cellulomonas sp. JZ18 (Prokaryotes > Bacteria > Actinomycetota > Cellulomonas)
Derived from the reference map by orthology, which does not show that the pathway is active here.
Only part of this genome's gene assignments is listed here.
Class: Metabolism > Metabolism of cofactors and vitamins

[Thiamine salvage pathway, HMP/HET => TMP (module M00899, partly present)]
(1) 5-(2-Hydroxyethyl)-4-methylthiazole => 4-Methyl-5-(2-phosphooxyethyl)thiazole. ATP + 5-(2-Hydroxyethyl)-4-methylthiazole <=> ADP + 4-Methyl-5-(2-phosphooxyethyl)thiazole (R04448, EC 2.7.1.50). Catalysed by hydroxyethylthiazole kinase: thiM (GC089_10420).
(2) New starting compound: 4-Amino-5-hydroxymethyl-2-methylpyrimidine => 4-Amino-2-methyl-5-(phosphooxymethyl)pyrimidine. Reaction R03471.
(3) 4-Amino-2-methyl-5-(phosphooxymethyl)pyrimidine => 4-Amino-5-hydroxymethyl-2-methylpyrimidine diphosphate. Reaction R04509.
(4) 4-Amino-5-hydroxymethyl-2-methylpyrimidine diphosphate + 4-Methyl-5-(2-phosphooxyethyl)thiazole => Thiamin monophosphate. 4-Amino-5-hydroxymethyl-2-methylpyrimidine diphosphate + 4-Methyl-5-(2-phosphooxyethyl)thiazole <=> Diphosphate + Thiamin monophosphate (R03223, EC 2.5.1.3). Catalysed by thiamine-phosphate pyrophosphorylase: thiE (GC089_10415).

[Further reactions]
* 4-Amino-5-hydroxymethyl-2-methylpyrimidine diphosphate + 2-(2-Carboxy-4-methylthiazol-5-yl)ethyl phosphate => Thiamin monophosphate. 4-Amino-5-hydroxymethyl-2-methylpyrimidine diphosphate + 2-(2-Carboxy-4-methylthiazol-5-yl)ethyl phosphate <=> Thiamin monophosphate + Diphosphate + CO2 (R10712, EC 2.5.1.3). Catalysed by thiamine-phosphate pyrophosphorylase: thiE.
* Thiamin monophosphate => Thiamine. Thiamin monophosphate + H2O <=> Thiamine + Orthophosphate (R02135, EC 3.1.3.1, 3.1.3.100). Catalysed by alkaline phosphatase: GC089_01765, GC089_05185; ribosome biogenesis GTPase / thiamine phosphate phosphatase: rsgA (GC089_03220), rsgA (GC089_12555).
* Thiamin diphosphate => Thiamin monophosphate. Thiamin diphosphate + H2O <=> Thiamin monophosphate + Orthophosphate (R00615, EC 3.6.1.-). Catalysed by ribosome biogenesis GTPase / thiamine phosphate phosphatase: rsgA.
* D-Glyceraldehyde 3-phosphate + Pyruvate => 1-Deoxy-D-xylulose 5-phosphate. Pyruvate + D-Glyceraldehyde 3-phosphate <=> 1-Deoxy-D-xylulose 5-phosphate + CO2 (R05636, EC 2.2.1.7). Catalysed by 1-deoxy-D-xylulose-5-phosphate synthase: dxs (GC089_09995).
